Pathway: Biosynthesis of secondary metabolites - Couchioplanes caeruleus (part 1 of 3)
KEGG pathway ccaz01110
Organism: Couchioplanes caeruleus (Prokaryotes > Bacteria > Actinomycetota > Couchioplanes)
The steps and any description are KEGG's general ones. This genome's genes are matched to them by orthology.
Class: Pathway map

Valine/isoleucine biosynthesis, pyruvate => valine / 2-oxobutanoate => isoleucine (module M00019, complete in this genome)
1) Pyruvate <=> (S)-2-Acetolactate. (S)-2-Acetolactate + CO2 <=> 2 Pyruvate (R00226, EC 2.2.1.6). Catalysed by acetolactate synthase I/III small subunit: ilvN (COUCH_07630).
2) (S)-2-Acetolactate <=> 3-Hydroxy-3-methyl-2-oxobutanoic acid (R05071, EC 1.1.1.86). Catalysed by ketol-acid reductoisomerase: ilvC (COUCH_07625).
3) 3-Hydroxy-3-methyl-2-oxobutanoic acid <=> (R)-2,3-Dihydroxy-3-methylbutanoate. (R)-2,3-Dihydroxy-3-methylbutanoate + NADP+ <=> 3-Hydroxy-3-methyl-2-oxobutanoic acid + NADPH + H+ (R04440, EC 1.1.1.86). Catalysed by ketol-acid reductoisomerase: ilvC.
* Alternative to steps 2-3: (S)-2-Acetolactate => (R)-2,3-Dihydroxy-3-methylbutanoate. (R)-2,3-Dihydroxy-3-methylbutanoate + NADP+ <=> (S)-2-Acetolactate + NADPH + H+ (R04439, EC 1.1.1.86). Catalysed by ketol-acid reductoisomerase: ilvC.
4) (R)-2,3-Dihydroxy-3-methylbutanoate <=> 3-Methyl-2-oxobutanoic acid. (R)-2,3-Dihydroxy-3-methylbutanoate <=> 3-Methyl-2-oxobutanoic acid + H2O (R04441, EC 4.2.1.9). Catalysed by dihydroxy-acid dehydratase: ilvD (COUCH_07645).
5) 3-Methyl-2-oxobutanoic acid <=> L-Valine. L-Valine + 2-Oxoglutarate <=> 3-Methyl-2-oxobutanoic acid + L-Glutamate (R01214, EC 2.6.1.42). Catalysed by branched-chain amino acid aminotransferase: COUCH_07670.
6) New starting compound: 2-Oxobutanoate <=> (S)-2-Aceto-2-hydroxybutanoate. Pyruvate + 2-Oxobutanoate <=> (S)-2-Aceto-2-hydroxybutanoate + CO2 (R08648, EC 2.2.1.6). Catalysed by acetolactate synthase I/III small subunit: ilvN.
7) (S)-2-Aceto-2-hydroxybutanoate <=> (R)-3-Hydroxy-3-methyl-2-oxopentanoate (R05069, EC 1.1.1.86). Catalysed by ketol-acid reductoisomerase: ilvC.
8) (R)-3-Hydroxy-3-methyl-2-oxopentanoate <=> (R)-2,3-Dihydroxy-3-methylpentanoate. (R)-2,3-Dihydroxy-3-methylpentanoate + NADP+ <=> (R)-3-Hydroxy-3-methyl-2-oxopentanoate + NADPH + H+ (R05068, EC 1.1.1.86). Catalysed by ketol-acid reductoisomerase: ilvC.
9) (R)-2,3-Dihydroxy-3-methylpentanoate <=> (S)-3-Methyl-2-oxopentanoic acid. (R)-2,3-Dihydroxy-3-methylpentanoate <=> (S)-3-Methyl-2-oxopentanoic acid + H2O (R05070, EC 4.2.1.9). Catalysed by dihydroxy-acid dehydratase: ilvD.
10) (S)-3-Methyl-2-oxopentanoic acid <=> L-Isoleucine. L-Isoleucine + 2-Oxoglutarate <=> (S)-3-Methyl-2-oxopentanoic acid + L-Glutamate (R02199, EC 2.6.1.42). Catalysed by branched-chain amino acid aminotransferase: COUCH_07670.

C5 isoprenoid biosynthesis, non-mevalonate pathway (module M00096, complete in this genome)
1) D-Glyceraldehyde 3-phosphate + Pyruvate <=> 1-Deoxy-D-xylulose 5-phosphate. Pyruvate + D-Glyceraldehyde 3-phosphate <=> 1-Deoxy-D-xylulose 5-phosphate + CO2 (R05636, EC 2.2.1.7). Catalysed by 1-deoxy-D-xylulose-5-phosphate synthase: dxs (COUCH_09055).
2) 1-Deoxy-D-xylulose 5-phosphate <=> 2-C-Methyl-D-erythritol 4-phosphate. 2-C-Methyl-D-erythritol 4-phosphate + NADP+ <=> 1-Deoxy-D-xylulose 5-phosphate + NADPH + H+ (R05688, EC 1.1.1.267). Catalysed by 1-deoxy-D-xylulose-5-phosphate reductoisomerase: dxr (COUCH_08325).
3) 2-C-Methyl-D-erythritol 4-phosphate <=> 4-(Cytidine 5'-diphospho)-2-C-methyl-D-erythritol. 2-C-Methyl-D-erythritol 4-phosphate + CTP <=> 4-(Cytidine 5'-diphospho)-2-C-methyl-D-erythritol + Diphosphate (R05633, EC 2.7.7.60). Catalysed by 2-C-methyl-D-erythritol 4-phosphate cytidylyltransferase: ispD (COUCH_02820).
4) 4-(Cytidine 5'-diphospho)-2-C-methyl-D-erythritol <=> 2-Phospho-4-(cytidine 5'-diphospho)-2-C-methyl-D-erythritol. 4-(Cytidine 5'-diphospho)-2-C-methyl-D-erythritol + ATP <=> 2-Phospho-4-(cytidine 5'-diphospho)-2-C-methyl-D-erythritol + ADP (R05634, EC 2.7.1.148). Catalysed by 4-diphosphocytidyl-2-C-methyl-D-erythritol kinase: COUCH_04185.
5) 2-Phospho-4-(cytidine 5'-diphospho)-2-C-methyl-D-erythritol <=> 2-C-Methyl-D-erythritol 2,4-cyclodiphosphate. 2-Phospho-4-(cytidine 5'-diphospho)-2-C-methyl-D-erythritol <=> 2-C-Methyl-D-erythritol 2,4-cyclodiphosphate + CMP (R05637, EC 4.6.1.12). Catalysed by 2-C-methyl-D-erythritol 2,4-cyclodiphosphate synthase: ispF (COUCH_02825).
6) 2-C-Methyl-D-erythritol 2,4-cyclodiphosphate <=> 1-Hydroxy-2-methyl-2-butenyl 4-diphosphate. 2-C-Methyl-D-erythritol 2,4-cyclodiphosphate + 2 Reduced ferredoxin <=> 1-Hydroxy-2-methyl-2-butenyl 4-diphosphate + H2O + 2 Oxidized ferredoxin (R08689, EC 1.17.7.1). Catalysed by (E)-4-hydroxy-3-methylbut-2-enyl-diphosphate synthase: ispG (COUCH_08335). Alternatively: 1-Hydroxy-2-methyl-2-butenyl 4-diphosphate + H2O + Oxidized flavodoxin <=> 2-C-Methyl-D-erythritol 2,4-cyclodiphosphate + Reduced flavodoxin (R10859, EC 1.17.7.3). Catalysed by (E)-4-hydroxy-3-methylbut-2-enyl-diphosphate synthase: ispG.
7) 1-Hydroxy-2-methyl-2-butenyl 4-diphosphate <=> Isopentenyl diphosphate. 1-Hydroxy-2-methyl-2-butenyl 4-diphosphate + 2 Reduced ferredoxin + 2 H+ <=> Isopentenyl diphosphate + 2 Oxidized ferredoxin + H2O (R05884, EC 1.17.7.4). Catalysed by 4-hydroxy-3-methylbut-2-en-1-yl diphosphate reductase: COUCH_04770.
8) Isopentenyl diphosphate <=> Dimethylallyl diphosphate (R01123, EC 5.3.3.2). Catalysed by isopentenyl-diphosphate Delta-isomerase: idi (COUCH_00065).

Histidine biosynthesis, PRPP => histidine (module M00026, complete in this genome)
1) 5-Phospho-alpha-D-ribose 1-diphosphate <=> 1-(5-Phospho-D-ribosyl)-ATP. 1-(5-Phospho-D-ribosyl)-ATP + Diphosphate <=> ATP + 5-Phospho-alpha-D-ribose 1-diphosphate (R01071, EC 2.4.2.17). Catalysed by ATP phosphoribosyltransferase: hisG (COUCH_13550).
2) 1-(5-Phospho-D-ribosyl)-ATP <=> Phosphoribosyl-AMP. Reaction R04035. No gene is listed for this step.
3) Phosphoribosyl-AMP <=> 5-(5-Phospho-D-ribosylaminoformimino)-1-(5-phosphoribosyl)-imidazole-4-carboxamide. Phosphoribosyl-AMP + H2O <=> 5-(5-Phospho-D-ribosylaminoformimino)-1-(5-phosphoribosyl)-imidazole-4-carboxamide (R04037, EC 3.5.4.19). Catalysed by phosphoribosyl-AMP cyclohydrolase: hisI (COUCH_29390).
4) 5-(5-Phospho-D-ribosylaminoformimino)-1-(5-phosphoribosyl)-imidazole-4-carboxamide <=> N-(5'-Phospho-D-1'-ribulosylformimino)-5-amino-1-(5''-phospho-D-ribosyl)-4-imidazolecarboxamide (R04640, EC 5.3.1.16). Catalysed by phosphoribosyl isomerase A: priA (COUCH_29545).
5) N-(5'-Phospho-D-1'-ribulosylformimino)-5-amino-1-(5''-phospho-D-ribosyl)-4-imidazolecarboxamide <=> D-erythro-1-(Imidazol-4-yl)glycerol 3-phosphate. N-(5'-Phospho-D-1'-ribulosylformimino)-5-amino-1-(5''-phospho-D-ribosyl)-4-imidazolecarboxamide + L-Glutamine <=> D-erythro-1-(Imidazol-4-yl)glycerol 3-phosphate + 1-(5'-Phosphoribosyl)-5-amino-4-imidazolecarboxamide + L-Glutamate (R04558, EC 4.3.2.10). Catalysed by imidazole glycerol-phosphate synthase subunit HisF: hisF (COUCH_29540); imidazole glycerol-phosphate synthase subunit HisH: hisH (COUCH_29555).
6) D-erythro-1-(Imidazol-4-yl)glycerol 3-phosphate <=> 3-(Imidazol-4-yl)-2-oxopropyl phosphate. D-erythro-1-(Imidazol-4-yl)glycerol 3-phosphate <=> 3-(Imidazol-4-yl)-2-oxopropyl phosphate + H2O (R03457, EC 4.2.1.19). Catalysed by imidazoleglycerol-phosphate dehydratase: hisB (COUCH_29565).
7) 3-(Imidazol-4-yl)-2-oxopropyl phosphate <=> L-Histidinol phosphate. Reaction R03243. No gene is listed for this step.
8) L-Histidinol phosphate <=> L-Histidinol. Reaction R03013. No gene is listed for this step.
9) L-Histidinol <=> L-Histidinal. L-Histidinol + NAD+ <=> L-Histidinal + NADH + H+ (R03012, EC 1.1.1.23). Catalysed by histidinol dehydrogenase: hisD (COUCH_29575).
10) L-Histidinal <=> L-Histidine. L-Histidinal + H2O + NAD+ <=> L-Histidine + NADH + H+ (R01163, EC 1.1.1.23). Catalysed by histidinol dehydrogenase: hisD.

Glyoxylate cycle (module M00012, complete in this genome)
1) Acetyl-CoA + Oxaloacetate <=> Citrate. Citrate + CoA <=> Acetyl-CoA + H2O + Oxaloacetate (R00351, EC 2.3.3.1). Catalysed by citrate synthase: COUCH_16955, COUCH_16960, COUCH_17970, COUCH_35865, COUCH_37380.
2) Citrate <=> cis-Aconitate. Citrate <=> cis-Aconitate + H2O (R01325, EC 4.2.1.3). Catalysed by aconitate hydratase: COUCH_28815.
3) cis-Aconitate <=> Isocitrate. Isocitrate <=> cis-Aconitate + H2O (R01900, EC 4.2.1.3). Catalysed by aconitate hydratase: COUCH_28815.
4) Isocitrate <=> Glyoxylate. Isocitrate <=> Succinate + Glyoxylate (R00479, EC 4.1.3.1). Catalysed by isocitrate/methylisocitrate lyase: aceA (COUCH_18700).
5) Acetyl-CoA + Glyoxylate <=> (S)-Malate. (S)-Malate + CoA <=> Acetyl-CoA + H2O + Glyoxylate (R00472, EC 2.3.3.9). Catalysed by malate synthase: aceB (COUCH_12660), aceB (COUCH_18705).
6) (S)-Malate <=> Oxaloacetate. (S)-Malate + NAD+ <=> Oxaloacetate + NADH + H+ (R00342, EC 1.1.1.37). Catalysed by malate dehydrogenase: mdh (COUCH_34645).

Threonine biosynthesis, aspartate => homoserine => threonine (module M00018, complete in this genome)
1) L-Aspartate <=> 4-Phospho-L-aspartate. ATP + L-Aspartate <=> ADP + 4-Phospho-L-aspartate (R00480, EC 2.7.2.4). Catalysed by aspartate kinase: COUCH_02355, COUCH_06465.
2) 4-Phospho-L-aspartate <=> L-Aspartate 4-semialdehyde. L-Aspartate 4-semialdehyde + Orthophosphate + NADP+ <=> 4-Phospho-L-aspartate + NADPH + H+ (R02291, EC 1.2.1.11). Catalysed by aspartate-semialdehyde dehydrogenase: COUCH_02360, COUCH_30600.
3) L-Aspartate 4-semialdehyde <=> L-Homoserine. L-Homoserine + NAD+ <=> L-Aspartate 4-semialdehyde + NADH + H+ (R01773, EC 1.1.1.3). Catalysed by homoserine dehydrogenase: COUCH_07035. Alternatively: L-Homoserine + NADP+ <=> L-Aspartate 4-semialdehyde + NADPH + H+ (R01775, EC 1.1.1.3). Catalysed by homoserine dehydrogenase: COUCH_07035.
4) L-Homoserine <=> O-Phospho-L-homoserine. ATP + L-Homoserine <=> ADP + O-Phospho-L-homoserine (R01771, EC 2.7.1.39). Catalysed by homoserine kinase: thrB (COUCH_07070).
5) O-Phospho-L-homoserine <=> L-Threonine. O-Phospho-L-homoserine + H2O <=> L-Threonine + Orthophosphate (R01466, EC 4.2.3.1). Catalysed by threonine synthase: thrC (COUCH_07045), COUCH_25130.

Lycopene biosynthesis, geranylgeranyl-PP => lycopene (module M00097, complete in this genome)
1) Geranylgeranyl diphosphate <=> Prephytoene diphosphate. 2 Geranylgeranyl diphosphate <=> Diphosphate + Prephytoene diphosphate (R02065, EC 2.5.1.32). Catalysed by 15-cis-phytoene synthase: COUCH_00050.
2) Prephytoene diphosphate <=> 15-cis-Phytoene. Prephytoene diphosphate <=> Diphosphate + 15-cis-Phytoene (R04218, EC 2.5.1.32). Catalysed by 15-cis-phytoene synthase: COUCH_00050.
3) 15-cis-Phytoene <=> 15,9'-dicis-Phytofluene. Reaction R09653. No gene is listed for this step.
4) 15,9'-dicis-Phytofluene <=> 9,15,9'-tricis-zeta-Carotene. Reaction R09654. No gene is listed for this step.
5) 9,15,9'-tricis-zeta-Carotene <=> 9,9'-dicis-zeta-Carotene. Reaction R09655. No gene is listed for this step.
6) 9,9'-dicis-zeta-Carotene <=> 7,9,9'-tricis-Neurosporene. Reaction R09656. No gene is listed for this step.
7) 7,9,9'-tricis-Neurosporene <=> 7,9,7',9'-tetracis-Lycopene. Reaction R09658. No gene is listed for this step.
8) 7,9,7',9'-tetracis-Lycopene <=> Lycopene. Reaction R07512. No gene is listed for this step.
9) From the product of step 2: 15-cis-Phytoene <=> all-trans-Phytofluene. 15-cis-Phytoene + Acceptor <=> all-trans-Phytofluene + Reduced acceptor (R09692, EC 1.3.99.28, 1.3.99.29, 1.3.99.31). Catalysed by phytoene desaturase: crtI (COUCH_00060).
10) all-trans-Phytofluene <=> all-trans-zeta-Carotene. all-trans-Phytofluene + Acceptor <=> all-trans-zeta-Carotene + Reduced acceptor (R04787, EC 1.3.99.28, 1.3.99.29, 1.3.99.31). Catalysed by phytoene desaturase: crtI.
11) all-trans-zeta-Carotene <=> all-trans-Neurosporene. all-trans-zeta-Carotene + Reduced acceptor + Oxygen <=> all-trans-Neurosporene + 2 H2O + Acceptor (R04798, EC 1.3.99.26, 1.3.99.28, 1.3.99.31). Catalysed by phytoene desaturase: crtI.
12) all-trans-Neurosporene <=> Lycopene. all-trans-Neurosporene + Reduced acceptor + Oxygen <=> Lycopene + Acceptor + 2 H2O (R04800, EC 1.3.99.26, 1.3.99.31). Catalysed by phytoene desaturase: crtI.

Ornithine-ammonia cycle (module M00978, complete in this genome)
1) Ammonia <=> L-Glutamine. ATP + L-Glutamate + Ammonia <=> ADP + Orthophosphate + L-Glutamine (R00253, EC 6.3.1.2). Catalysed by glutamine synthetase: COUCH_08395, glnA (COUCH_30515), COUCH_30565.
2) L-Glutamine <=> Carbamoyl phosphate. 2 ATP + L-Glutamine + HCO3- + H2O <=> 2 ADP + Orthophosphate + L-Glutamate + Carbamoyl phosphate (R00575, EC 6.3.5.5). Catalysed by carbamoyl-phosphate synthase large subunit: carB (COUCH_13420); carbamoyl-phosphate synthase small subunit: carA (COUCH_13415).
3) Carbamoyl phosphate <=> L-Citrulline. Carbamoyl phosphate + L-Ornithine <=> Orthophosphate + L-Citrulline (R01398, EC 2.1.3.3). Catalysed by ornithine carbamoyltransferase: argF (COUCH_13705).
4) L-Citrulline <=> N-(L-Arginino)succinate. ATP + L-Citrulline + L-Aspartate <=> AMP + Diphosphate + N-(L-Arginino)succinate (R01954, EC 6.3.4.5). Catalysed by argininosuccinate synthase: argG (COUCH_13720).
5) N-(L-Arginino)succinate <=> L-Arginine. N-(L-Arginino)succinate <=> Fumarate + L-Arginine (R01086, EC 4.3.2.1). Catalysed by argininosuccinate lyase: argH (COUCH_13730).
6) L-Arginine <=> CO2 + Ammonia. L-Arginine + 2 H2O <=> L-Ornithine + CO2 + 2 Ammonia (R13308, EC 3.5.3.27). Catalysed by arginine dihydrolase: COUCH_01345.

Pantothenate biosynthesis, valine/L-aspartate => pantothenate (module M00119, complete in this genome)
1) L-Valine <=> 3-Methyl-2-oxobutanoic acid. Reaction R01214 (COUCH_07670), as in step 5 of module M00019.
2) 3-Methyl-2-oxobutanoic acid <=> 2-Dehydropantoate. 5,10-Methylenetetrahydrofolate + 3-Methyl-2-oxobutanoic acid + H2O <=> Tetrahydrofolate + 2-Dehydropantoate (R01226, EC 2.1.2.11). Catalysed by 3-methyl-2-oxobutanoate hydroxymethyltransferase: panB (COUCH_30575).
3) 2-Dehydropantoate <=> (R)-Pantoate. Reaction R02472. No gene is listed for this step.
4) New starting compound: L-Aspartate <=> beta-Alanine. L-Aspartate <=> beta-Alanine + CO2 (R00489, EC 4.1.1.11). Catalysed by aspartate 1-decarboxylase: COUCH_31735.
5) (R)-Pantoate + beta-Alanine <=> Pantothenate. ATP + (R)-Pantoate + beta-Alanine <=> AMP + Diphosphate + Pantothenate (R02473, EC 6.3.2.1). Catalysed by pantoate--beta-alanine ligase: panC (COUCH_02700).

Leucine biosynthesis, 2-oxoisovalerate => 2-oxoisocaproate (module M00432, complete in this genome)
1) 3-Methyl-2-oxobutanoic acid + Acetyl-CoA <=> alpha-Isopropylmalate. alpha-Isopropylmalate + CoA <=> Acetyl-CoA + 3-Methyl-2-oxobutanoic acid + H2O (R01213, EC 2.3.3.13). Catalysed by 2-isopropylmalate synthase: leuA (COUCH_02345), cimA (COUCH_07680).
2) alpha-Isopropylmalate <=> (2R,3S)-3-Isopropylmalate. alpha-Isopropylmalate <=> 2-Isopropylmaleate + H2O (R03968, EC 4.2.1.33). Catalysed by 3-isopropylmalate/(R)-2-methylmalate dehydratase large subunit: leuC (COUCH_07790); 3-isopropylmalate/(R)-2-methylmalate dehydratase small subunit: leuD (COUCH_07795). Then: (2R,3S)-3-Isopropylmalate <=> 2-Isopropylmaleate + H2O (R04001, EC 4.2.1.33). Catalysed by 3-isopropylmalate/(R)-2-methylmalate dehydratase large subunit: leuC; 3-isopropylmalate/(R)-2-methylmalate dehydratase small subunit: leuD.
3) (2R,3S)-3-Isopropylmalate => 4-Methyl-2-oxopentanoate. (2R,3S)-3-Isopropylmalate + NAD+ <=> (2S)-2-Isopropyl-3-oxosuccinate + NADH + H+ (R04426, EC 1.1.1.85). Catalysed by 3-isopropylmalate dehydrogenase: COUCH_07665. Then: 4-Methyl-2-oxopentanoate + CO2 <=> (2S)-2-Isopropyl-3-oxosuccinate (R01652). Non-enzymatic.

C10-C20 isoprenoid biosynthesis, bacteria (module M00364, complete in this genome)
1) Dimethylallyl diphosphate + Isopentenyl diphosphate <=> Geranyl diphosphate. Dimethylallyl diphosphate + Isopentenyl diphosphate <=> Diphosphate + Geranyl diphosphate (R01658, EC 2.5.1.1). Catalysed by geranylgeranyl diphosphate synthase, type I: COUCH_00055, COUCH_21680, COUCH_27650, COUCH_29965.
2) Geranyl diphosphate + Isopentenyl diphosphate <=> trans,trans-Farnesyl diphosphate. Geranyl diphosphate + Isopentenyl diphosphate <=> Diphosphate + trans,trans-Farnesyl diphosphate (R02003, EC 2.5.1.10). Catalysed by geranylgeranyl diphosphate synthase, type I: COUCH_00055, COUCH_21680, COUCH_27650, COUCH_29965.
3) trans,trans-Farnesyl diphosphate + Isopentenyl diphosphate <=> Geranylgeranyl diphosphate. trans,trans-Farnesyl diphosphate + Isopentenyl diphosphate <=> Diphosphate + Geranylgeranyl diphosphate (R02061, EC 2.5.1.29). Catalysed by geranylgeranyl diphosphate synthase, type I: COUCH_00055, COUCH_21680, COUCH_27650, COUCH_29965.

Cysteine biosynthesis, serine => cysteine (module M00021, complete in this genome)
1) L-Serine <=> O-Acetyl-L-serine. L-Serine + Acetyl-CoA <=> O-Acetyl-L-serine + CoA (R00586, EC 2.3.1.30). Catalysed by serine O-acetyltransferase: COUCH_16760.
2) O-Acetyl-L-serine + Hydrogen sulfide <=> L-Cysteine. O-Acetyl-L-serine + Hydrogen sulfide <=> L-Cysteine + Acetate (R00897, EC 2.5.1.47). Catalysed by cysteine synthase: cysK (COUCH_16765), COUCH_38270.

Lysine biosynthesis, DAP aminotransferase pathway, aspartate => lysine (module M00527, partly present)
1) L-Aspartate <=> 4-Phospho-L-aspartate. Reaction R00480 (COUCH_02355, COUCH_06465), as in step 1 of module M00018.
2) 4-Phospho-L-aspartate <=> L-Aspartate 4-semialdehyde. Reaction R02291 (COUCH_02360, COUCH_30600), as in step 2 of module M00018.
3) L-Aspartate 4-semialdehyde <=> (2S,4S)-4-Hydroxy-2,3,4,5-tetrahydrodipicolinate. L-Aspartate 4-semialdehyde + Pyruvate <=> (2S,4S)-4-Hydroxy-2,3,4,5-tetrahydrodipicolinate + H2O (R10147, EC 4.3.3.7). Catalysed by 4-hydroxy-tetrahydrodipicolinate synthase: dapA (COUCH_08575).
4) (2S,4S)-4-Hydroxy-2,3,4,5-tetrahydrodipicolinate <=> 2,3,4,5-Tetrahydrodipicolinate. 2,3,4,5-Tetrahydrodipicolinate + NAD+ + H2O <=> (2S,4S)-4-Hydroxy-2,3,4,5-tetrahydrodipicolinate + NADH + H+ (R04198, EC 1.17.1.8). Catalysed by 4-hydroxy-tetrahydrodipicolinate reductase: dapB (COUCH_08550). Alternatively: 2,3,4,5-Tetrahydrodipicolinate + NADP+ + H2O <=> (2S,4S)-4-Hydroxy-2,3,4,5-tetrahydrodipicolinate + NADPH + H+ (R04199, EC 1.17.1.8). Catalysed by 4-hydroxy-tetrahydrodipicolinate reductase: dapB.
5) 2,3,4,5-Tetrahydrodipicolinate <=> LL-2,6-Diaminoheptanedioate. Reaction R07613. No gene is listed for this step.
6) LL-2,6-Diaminoheptanedioate <=> meso-2,6-Diaminoheptanedioate (R02735, EC 5.1.1.7). Catalysed by diaminopimelate epimerase: dapF (COUCH_08795).
7) meso-2,6-Diaminoheptanedioate <=> L-Lysine. meso-2,6-Diaminoheptanedioate <=> L-Lysine + CO2 (R00451, EC 4.1.1.20). Catalysed by diaminopimelate decarboxylase: lysA (COUCH_07030).

Heme biosynthesis, plants and bacteria, glutamate => heme (module M00121, partly present)
1) L-Glutamate <=> L-Glutamyl-tRNA(Glu). tRNA(Glu) + L-Glutamate + ATP <=> L-Glutamyl-tRNA(Glu) + Diphosphate + AMP (R05578, EC 6.1.1.17). Catalysed by glutamyl-tRNA synthetase: gltX (COUCH_30870).
2) L-Glutamyl-tRNA(Glu) <=> (S)-4-Amino-5-oxopentanoate. Reaction R04109. No gene is listed for this step.
3) (S)-4-Amino-5-oxopentanoate <=> 5-Aminolevulinate. 5-Aminolevulinate <=> (S)-4-Amino-5-oxopentanoate (R02272, EC 5.4.3.8). Catalysed by glutamate-1-semialdehyde 2,1-aminomutase: hemL (COUCH_38340).
4) 5-Aminolevulinate <=> Porphobilinogen. 2 5-Aminolevulinate <=> Porphobilinogen + 2 H2O (R00036, EC 4.2.1.24). Catalysed by porphobilinogen synthase: hemB (COUCH_03810).
5) Porphobilinogen <=> Hydroxymethylbilane. 4 Porphobilinogen + H2O <=> Hydroxymethylbilane + 4 Ammonia (R00084, EC 2.5.1.61). Catalysed by hydroxymethylbilane synthase: hemC (COUCH_03800).
6) Hydroxymethylbilane <=> Uroporphyrinogen III. Hydroxymethylbilane <=> Uroporphyrinogen III + H2O (R03165, EC 4.2.1.75). Catalysed by uroporphyrinogen-III synthase: COUCH_25075; uroporphyrinogen III methyltransferase / synthase: COUCH_03805.
7) Uroporphyrinogen III <=> Coproporphyrinogen III. Uroporphyrinogen III <=> Coproporphyrinogen III + 4 CO2 (R03197, EC 4.1.1.37). Catalysed by uroporphyrinogen decarboxylase: hemE (COUCH_09125).
8) Coproporphyrinogen III <=> Protoporphyrinogen IX. Reaction R03220 or R06895. No gene is listed for this step.
9) Protoporphyrinogen IX <=> Protoporphyrin. Protoporphyrinogen IX + 3 Oxygen <=> Protoporphyrin + 3 Hydrogen peroxide (R03222, EC 1.3.3.4). Catalysed by protoporphyrinogen/coproporphyrinogen III oxidase: hemG (COUCH_09130).
10) Protoporphyrin <=> Heme. Reaction R00310. No gene is listed for this step.

Siroheme biosynthesis, glutamyl-tRNA => siroheme (module M00846, partly present)
1) L-Glutamyl-tRNA(Glu) <=> (S)-4-Amino-5-oxopentanoate. Reaction R04109. No gene is listed for this step.
2) (S)-4-Amino-5-oxopentanoate <=> 5-Aminolevulinate. Reaction R02272 (hemL), as in step 3 of module M00121.
3) 5-Aminolevulinate <=> Porphobilinogen. Reaction R00036 (hemB), as in step 4 of module M00121.
4) Porphobilinogen <=> Hydroxymethylbilane. Reaction R00084 (hemC), as in step 5 of module M00121.
5) Hydroxymethylbilane <=> Uroporphyrinogen III. Reaction R03165 (COUCH_25075, COUCH_03805), as in step 6 of module M00121.
6) Uroporphyrinogen III <=> Precorrin 2. 2 S-Adenosyl-L-methionine + Uroporphyrinogen III <=> 2 S-Adenosyl-L-homocysteine + Precorrin 2 (R03194, EC 2.1.1.107). Catalysed by uroporphyrin-III C-methyltransferase / precorrin-2 dehydrogenase / sirohydrochlorin ferrochelatase: cobA (COUCH_32300); uroporphyrinogen III methyltransferase / synthase: COUCH_03805.
7) Precorrin 2 <=> Sirohydrochlorin. Precorrin 2 + NAD+ <=> Sirohydrochlorin + NADH + H+ (R03947, EC 1.3.1.76). Catalysed by uroporphyrin-III C-methyltransferase / precorrin-2 dehydrogenase / sirohydrochlorin ferrochelatase: cobA.
8) Sirohydrochlorin <=> Siroheme. Siroheme + 2 H+ <=> Fe2+ + Sirohydrochlorin (R02864, EC 4.99.1.4). Catalysed by uroporphyrin-III C-methyltransferase / precorrin-2 dehydrogenase / sirohydrochlorin ferrochelatase: cobA.

Shikimate pathway, phosphoenolpyruvate + erythrose-4P => chorismate (module M00022, partly present)
1) Phosphoenolpyruvate + D-Erythrose 4-phosphate <=> 2-Dehydro-3-deoxy-D-arabino-heptonate 7-phosphate. Phosphoenolpyruvate + D-Erythrose 4-phosphate + H2O <=> 2-Dehydro-3-deoxy-D-arabino-heptonate 7-phosphate + Orthophosphate (R01826, EC 2.5.1.54). Catalysed by 3-deoxy-7-phosphoheptulonate synthase: COUCH_35820.
2) 2-Dehydro-3-deoxy-D-arabino-heptonate 7-phosphate <=> 3-Dehydroquinate. 2-Dehydro-3-deoxy-D-arabino-heptonate 7-phosphate <=> 3-Dehydroquinate + Orthophosphate (R03083, EC 4.2.3.4). Catalysed by 3-dehydroquinate synthase: aroB (COUCH_13375).
3) 3-Dehydroquinate <=> 3-Dehydroshikimate. 3-Dehydroquinate <=> 3-Dehydroshikimate + H2O (R03084, EC 4.2.1.10). Catalysed by 3-dehydroquinate dehydratase II: aroQ (COUCH_13380).
4) 3-Dehydroshikimate <=> Shikimate. Reaction R02413. No gene is listed for this step.
5) Shikimate <=> Shikimate 3-phosphate. Reaction R02412. No gene is listed for this step.
6) Shikimate 3-phosphate <=> 5-O-(1-Carboxyvinyl)-3-phosphoshikimate. Phosphoenolpyruvate + Shikimate 3-phosphate <=> Orthophosphate + 5-O-(1-Carboxyvinyl)-3-phosphoshikimate (R03460, EC 2.5.1.19). Catalysed by 3-phosphoshikimate 1-carboxyvinyltransferase: aroA (COUCH_06395), aroA (COUCH_29735).
7) 5-O-(1-Carboxyvinyl)-3-phosphoshikimate <=> Chorismate. 5-O-(1-Carboxyvinyl)-3-phosphoshikimate <=> Chorismate + Orthophosphate (R01714, EC 4.2.3.5). Catalysed by chorismate synthase: aroC (COUCH_13350).

Trehalose biosynthesis, D-glucose-1P => trehalose (module M00565, partly present)
1) D-Glucose 1-phosphate <=> ADP-glucose. ATP + D-Glucose 1-phosphate <=> Diphosphate + ADP-glucose (R00948, EC 2.7.7.27). Catalysed by glucose-1-phosphate adenylyltransferase: glgC (COUCH_21475).
2) ADP-glucose <=> Amylose. Reaction R02421. No gene is listed for this step.
3) Amylose <=> Starch (R02110, EC 2.4.1.18). Catalysed by 1,4-alpha-glucan branching enzyme: glgB (COUCH_17805), glgB (COUCH_32910).
4) Starch <=> Maltodextrin. Starch + n H2O <=> (n+1) Maltodextrin (R11261, EC 3.2.1.68). Catalysed by isoamylase: glgX (COUCH_12585), glgX (COUCH_20680).
5) Maltodextrin <=> 1-alpha-D-[(1->4)-alpha-D-Glucosyl](n-1)-alpha-D-glucopyranoside (R01824, EC 5.4.99.15). Catalysed by (1->4)-alpha-D-glucan 1-alpha-D-glucosylmutase: treY (COUCH_12590).
6) 1-alpha-D-[(1->4)-alpha-D-Glucosyl](n-1)-alpha-D-glucopyranoside <=> alpha,alpha-Trehalose. 1-alpha-D-[(1->4)-alpha-D-Glucosyl](n-1)-alpha-D-glucopyranoside + H2O <=> alpha,alpha-Trehalose + Maltodextrin (R11256, EC 3.2.1.141). Catalysed by maltooligosyltrehalose trehalohydrolase: treZ (COUCH_12595).

Tryptophan biosynthesis, chorismate => tryptophan (module M00023, partly present)
1) Chorismate <=> Anthranilate. Reaction R00985 or R00986. No gene is listed for this step.
2) Anthranilate <=> N-(5-Phospho-D-ribosyl)anthranilate. N-(5-Phospho-D-ribosyl)anthranilate + Diphosphate <=> Anthranilate + 5-Phospho-alpha-D-ribose 1-diphosphate (R01073, EC 2.4.2.18). Catalysed by anthranilate phosphoribosyltransferase: trpD (COUCH_30250).
